One subsystem of th2_transposed_filled_constrained (YahyaFarooqi/AntiGEM), a genome-scale metabolic model of Bacillus subtilis subsp. subtilis str. 168: 3 reactions and 4 genes.
The model file names no subsystems; reactions are grouped by the subsystem or pathway that their identifiers have in BiGG, VMH, KEGG or MetaCyc, so a group may be only a fragment of its pathway.

- 4-Methyl-2-oxopentanoate + CoA + NAD+ <=> CO2 + Isovaleryl-CoA + NADH in the cytosol. 2-oxoisovalerate dehydrogenase (acylating; 4-methyl-2-oxopentaoate) (EC 1.2.1.25), encoded by bkdAA and bkdAB and bkdB and lpdV. Rhea 25179, 25180; KEGG R01651; MetaNetX MNXR102172.
- 3-Methyl-2-oxobutanoate + CoA + NAD+ => CO2 + Isobutyryl-CoA + NADH in the cytosol. 2-oxoisovalerate dehydrogenase (acylating; 3-methyl-2-oxobutanoate) (EC 1.2.1.25), encoded by bkdAA and bkdAB and bkdB and lpdV. Rhea 13997, 13999; KEGG R01210; MetaNetX MNXR102173.
- (S)-3-Methyl-2-oxopentanoate + CoA + NAD+ => 2-Methylbutanoyl-CoA + CO2 + NADH in the cytosol. 2-oxoisovalerate dehydrogenase (acylating; 3-methyl-2-oxopentanoate) (EC 1.2.1.25), encoded by bkdAA and bkdAB and bkdB and lpdV. Rhea 30907, 30908; MetaNetX MNXR102174.

Genes: bkdAA, bkdAB, bkdB, lpdV

Subsystem: Valine, leucine and isoleucine degradation